AGORA2 Lactobacillus delbrueckii subsp bulgaricus 2038: Miscellaneous
Organism: Lactobacillus delbrueckii subsp bulgaricus 2038
13 reactions and 18 genes.
Reactions are grouped by the subsystem they have in other AGORA2 strains.

1. Alcohol Dehydrogenase (Methanol) (ALCD1), EC 1.1.1.244
   methanol + Nicotinamide adenine dinucleotide <=> formaldehyde + proton + Nicotinamide adenine dinucleotide - reduced  (cytoplasm)
   Genes: WP_011678006.1

2. Amide hydrolase (AMDH)
   Amide + Water <=> R total + Ammonium  (cytoplasm)
   Genes: WP_003614630.1

3. D-Glyceraldehyde 3-phosphate phosphatase (GLYALDPP)
   L-arginine + Glyceraldehyde 3-phosphate <=> proton + L-N2-(2-Carboxyethyl)arginine + hydrogenphosphate  (cytoplasm)
   Genes: WP_014564602.1 or LBU_RS01445

4. Carboxylic Acid Dissociation (H2CO3D), EC 4.2.1.1
   Carbon dioxide + Water <=> proton + Bicarbonate  (cytoplasm)
   Genes: LBU_RS01990 or WP_014564643.1

5. Peptidylproline Cis-Trans-Isomerase (HMR_9492), EC 5.2.1.8
   Peptidylproline-(Omega=0) <=> Peptidylproline-(Omega=180)  (cytoplasm)
   Genes: WP_014565142.1

6. S-Adenosyl-L-Methionine:tRNA Guanine N7-Methyltransferase; (HMR_9520), EC 2.1.1.33
   tRNA-Containing-N7-Methylguanine + S-Adenosyl-L-homocysteine + proton <=> tRNA-Guanine + S-Adenosyl-L-methionine  (cytoplasm)
   Genes: WP_014565391.1

7. alcohol:NAD+ oxidoreductase (OHNADOR)
   2-Hydroxymethylnaphthalene + Nicotinamide adenine dinucleotide <=> 2-Naphthaldehyde + proton + Nicotinamide adenine dinucleotide - reduced  (cytoplasm)
   Genes: WP_049821301.1 or LBU_RS03940 or LBU_RS03945

8. alcohol:NAD+ oxidoreductase (OHOR)
   1-Hydroxymethylnaphthalene + Nicotinamide adenine dinucleotide <=> 1-Naphthaldehyde + proton + Nicotinamide adenine dinucleotide - reduced  (cytoplasm)
   Genes: LBU_RS03945 or LBU_RS03940 or WP_049821301.1

9. primary_alcohol:NAD+ oxidoreductase (POHNADOR)
   Primary alcohol + Nicotinamide adenine dinucleotide <=> Aldehyde + proton + Nicotinamide adenine dinucleotide - reduced  (cytoplasm)
   Genes: WP_049821301.1 or LBU_RS03940 or LBU_RS03945

10. [Acetyl-CoA carboxylase] phosphate phosphohydrolase (PPH)
   [Acetyl-CoA carboxylase] phosphate + Water <=> [Acetyl-CoA carboxylase] + proton + hydrogenphosphate  (cytoplasm)
   Genes: WP_014565399.1 or WP_014564738.1 or WP_003624166.1 or WP_003624638.1 or WP_014565376.1

11. Secondary_alcohol:NAD+ oxidoreductase (SOHOR)
   Secondary alcohol + Nicotinamide adenine dinucleotide <=> proton + Ketone + Nicotinamide adenine dinucleotide - reduced  (cytoplasm)
   Genes: WP_049821301.1 or LBU_RS03940 or LBU_RS03945

12. CTP:D-Tagatose 6-Phosphate 1-Phosphotransferase (r0610)
   D-tagatofuranose 6-phosphate(2-) + CTP <=> D-tagatofuranose 1,6-bisphosphate(4-) + CDP + proton  (cytoplasm)
   Genes: LBU_RS09560 or LBU_RS09565

13. ITP:D-Tagatose 6-Phosphate 1-Phosphotransferase (r0611)
   D-tagatofuranose 6-phosphate(2-) + ITP(3-) <=> D-tagatofuranose 1,6-bisphosphate(4-) + proton + IDP(3-)  (cytoplasm)
   Genes: LBU_RS09565 or LBU_RS09560